Galactose metabolism in Limosilactobacillus reuteri
Subsystem of Lactobacillus reuteri strain KLR3002 (Tjmoutinho/Lactobacillus), a genome-scale metabolic model of Limosilactobacillus reuteri. It holds 15 reactions and 11 genes.
The model file names no subsystems; reactions are grouped by the subsystem or pathway that their identifiers have in BiGG, VMH, KEGG or MetaCyc, so a group may be only a fragment of its pathway.

- UDP-glucose <-> UDP-galactose in the cytosol. UDPglucose 4-epimerase (EC 5.1.3.2), encoded by 1598_._299_._peg_._1233.
- UDP-galactose <-> UDP-D-galacto-1,4-furanose in the cytosol. UDP-D-galactopyranose furanomutase (EC 5.4.99.9), encoded by 1598_._299_._peg_._841.
- UTP + D-Galactose 1-phosphate <-> PPi + UDP-galactose in the cytosol. UTP:alpha-D-galactose-1-phosphate uridylyltransferase (EC 2.7.7.10), encoded by 1598_._299_._peg_._1939.
- 6-Phospho-D-galactose <-> D-Tagatose 6-phosphate in the cytosol. D-Galactose 6-phosphate ketol-isomerase (EC 5.3.1.26), encoded by 1598_._299_._peg_._1212.
- UTP + D-Tagatose 6-phosphate <-> UDP + H+ + D-Tagatose 1,6-biphosphate in the cytosol. UTP:D-Tagatose 6-phosphate 1-phosphotransferase (EC 2.7.1.11), encoded by 1598_._299_._peg_._1628 or 1598_._299_._peg_._2008 or 1598_._299_._peg_._569.
- CTP + D-Tagatose 6-phosphate <-> H+ + CDP + D-Tagatose 1,6-biphosphate in the cytosol. CTP:D-Tagatose 6-phosphate 1-phosphotransferase (EC 2.7.1.11), encoded by 1598_._299_._peg_._1628 or 1598_._299_._peg_._2008 or 1598_._299_._peg_._569.
- ATP + D-Tagatose 6-phosphate <-> ADP + H+ + D-Tagatose 1,6-biphosphate in the cytosol. ATP:D-tagatose-6-phosphate 1-phosphotransferase (EC 2.7.1.11, 2.7.1.144, 2.7.1.56), encoded by (1598_._299_._peg_._1628 or 1598_._299_._peg_._2008 or 1598_._299_._peg_._569) or 1598_._299_._peg_._1940.
- ITP + D-Tagatose 6-phosphate <-> H+ + IDP + D-Tagatose 1,6-biphosphate in the cytosol. ITP:D-Tagatose 6-phosphate 1-phosphotransferase (EC 2.7.1.11), encoded by 1598_._299_._peg_._1628 or 1598_._299_._peg_._2008 or 1598_._299_._peg_._569.
- H2O + Stachyose -> Galactose + Melitose in the cytosol. a-galactosidase (stachyose) (EC 3.2.1.22), encoded by 1598_._299_._peg_._1792.
- H2O + Melibiose <-> D-Glucose + Galactose in the cytosol. melibiose galactohydrolase (EC 3.2.1.22), encoded by 1598_._299_._peg_._1792.
- ATP + Galactose <-> ADP + H+ + D-Galactose 1-phosphate in the cytosol. ATP:D-galactose 1-phosphotransferase (EC 2.7.1.6), encoded by 1598_._299_._peg_._1940.
- H2O + Melitose -> Sucrose + Galactose in the cytosol. Raffinose galactohydrolase (EC 3.2.1.22), encoded by 1598_._299_._peg_._1792.
- H2O + Sucrose -> D-Glucose + D-Fructose in the cytosol. sucrose glucohydrolase (EC 3.2.1.10, 3.2.1.20, 3.2.1.48), encoded by 1598_._299_._peg_._912.
- 2-Dehydro-3-deoxy-D-galactonate 6-phosphate <-> Pyruvate + Glyceraldehyde3-phosphate in the cytosol. 2-dehydro-3-deoxy-D-galactonate-6-phosphate D-glyceraldehyde-3-phosphate-lyase (pyruvate-forming) (EC 4.1.2.21, 4.1.2.55), encoded by 1598_._299_._peg_._577.
- H2O + Manninotriose -> Galactose + Melibiose in the cytosol. rxn03838 (EC 3.2.1.22), encoded by 1598_._299_._peg_._1792.